Glutamate metabolism in an organism or community that the file does not name
Subsystem of mutant_icd (IdunBurgos/SteadierCom-Case-Studies), a genome-scale metabolic model of an organism or community that the file does not name. It holds 6 reactions and 9 genes.
The model file names no subsystems; reactions are grouped by the subsystem or pathway that their identifiers have in BiGG, VMH, KEGG or MetaCyc, so a group may be only a fragment of its pathway.

1. Glutaminase, EC 6.3.5.2, 4.3.3.6, 6.3.5.5, 1.4.7.1, 6.3.5.4, 3.5.1.2, 6.3.4.2, 1.4.1.13, 3.5.1.38
   L-Glutamine + H2O -> L-Glutamate + Ammonium  (periplasm)
   Genes: ansB

2. Glutaminase, EC 6.3.5.2, 4.3.3.6, 6.3.5.5, 1.4.7.1, 6.3.5.4, 3.5.1.2, 6.3.4.2, 1.4.1.13, 3.5.1.38
   L-Glutamine + H2O -> L-Glutamate + Ammonium  (cytosol)
   Genes: glsA or glsB

3. Glutamate Decarboxylase, EC 4.1.1.15
   L-Glutamate + H+ -> 4-Aminobutanoate + CO2  (cytosol)
   Genes: gadA or gadB

4. Glutamate dehydrogenase (NADP), EC 1.4.1.13, 1.4.1.3, 1.4.1.4
   L-Glutamate + H2O + Nicotinamide adenine dinucleotide phosphate <-> 2-Oxoglutarate + H+ + Nicotinamide adenine dinucleotide phosphate - reduced + Ammonium  (cytosol)
   Genes: gdhA or (gltD and gltB)

5. Glutamate synthase (NADPH), EC 1.4.1.13
   2-Oxoglutarate + L-Glutamine + H+ + Nicotinamide adenine dinucleotide phosphate - reduced -> 2 L-Glutamate + Nicotinamide adenine dinucleotide phosphate  (cytosol)
   Genes: gltD and gltB

6. Glutamine synthetase, EC 6.3.1.2
   ATP + L-Glutamate + Ammonium -> ADP + L-Glutamine + H+ + Phosphate  (cytosol)
   Genes: glnA